filtered-Reactions.tbl (DriesClose/Validation-PaRMMoSaHN): pyruvate fermentation to butanol II (engineered)
Organism: an organism or community that the file does not name
26 reactions and 9 genes.

1. Acetyl-CoA:acetyl-CoA C-acetyltransferase (rxn00178_c0), EC 2.3.1.16, 2.3.1.9
   2 Acetyl-CoA <-> CoA + Acetoacetyl-CoA  (cytosol)
   Genes: NOEMGP_10645 or NOEMGP_14215 or NOEMGP_15040
   KEGG R00238; MetaNetX MNXR95194

2. (S)-3-Hydroxybutanoyl-CoA:NAD+ oxidoreductase (rxn01451_c0), EC 1.1.1.35
   NAD + (S)-3-Hydroxybutyryl-CoA <-> H+ + NADH + Acetoacetyl-CoA  (cytosol)
   Genes: NOEMGP_10635
   KEGG R01975; MetaNetX MNXR100541

3. butanal:NAD+ oxidoreductase (CoA-acylating) (rxn00869_c0), EC 1.2.1.57
   NAD + CoA + Butanal <-> H+ + NADH + Butyryl-CoA  (cytosol)
   Genes: NOEMGP_11310 or NOEMGP_12045
   KEGG R01172; MetaNetX MNXR96320

4. butanal:NADP+ oxidoreductase (CoA-acylating) (rxn00870_c0), EC 1.2.1.57
   NADP + CoA + Butanal <-> H+ + NADPH + Butyryl-CoA  (cytosol)
   Genes: NOEMGP_11310 or NOEMGP_12045
   KEGG R01173; MetaNetX MNXR106851

5. butanoyl-CoA:acetyl-CoA C-butanoyltransferase (rxn00874_c0), EC 2.3.1.9, 2.3.1.16
   Acetyl-CoA + Butyryl-CoA <-> CoA + 3-Oxohexanoyl-CoA  (cytosol)
   Genes: NOEMGP_10645 or NOEMGP_14215 or NOEMGP_15040
   KEGG R01177; MetaNetX MNXR95196

6. (S)-Hydroxyhexanoyl-CoA:NAD+ oxidoreductase (rxn03249_c0), EC 1.1.1.35
   NAD + (S)-Hydroxyhexanoyl-CoA <-> H+ + NADH + 3-Oxohexanoyl-CoA  (cytosol)
   Genes: NOEMGP_10635
   KEGG R04748; MetaNetX MNXR100543

7. (S)-3-Hydroxybutanoyl-CoA hydro-lyase (rxn02167_c0), EC 4.2.1.150
   (S)-3-Hydroxybutyryl-CoA <-> H2O + Crotonyl-CoA  (cytosol)
   Genes: NOEMGP_10675 or NOEMGP_14210 or NOEMGP_15035
   KEGG R03026; MetaNetX MNXR97883

8. (3R)-3-Hydroxybutanoyl-CoA hydro-lyase (rxn02168_c0), EC 4.2.1.150
   (R)-3-Hydroxybutanoyl-CoA <-> H2O + Crotonyl-CoA  (cytosol)
   Genes: NOEMGP_10675 or NOEMGP_14210 or NOEMGP_15035
   KEGG R03027; MetaNetX MNXR107898

9. rxn03874 (rxn03874_c0), EC 4.2.1.150
   H+ + H2O + Crotonyl-CoA <-> 3-Hydroxybutanoyl-CoA  (cytosol)
   Genes: NOEMGP_10675 or NOEMGP_14210 or NOEMGP_15035
   KEGG R05595; MetaNetX MNXR109706

10. (S)-3-Hydroxyhexadecanoyl-CoA:NAD+ oxidoreductase (rxn03239_c0), EC 1.1.1.35
   NAD + (S)-3-Hydroxyhexadecanoyl-CoA <-> H+ + NADH + 3-Oxopalmitoyl-CoA  (cytosol)
   Genes: NOEMGP_10635
   KEGG R04737; MetaNetX MNXR100548

11. (S)-3-Hydroxydodecanoyl-CoA:NAD+ oxidoreductase (rxn03242_c0), EC 1.1.1.35
   NAD + (S)-3-Hydroxydodecanoyl-CoA <-> H+ + NADH + 3-Oxododecanoyl-CoA  (cytosol)
   Genes: NOEMGP_10635
   KEGG R04741; MetaNetX MNXR100546

12. (S)-Hydroxydecanoyl-CoA:NAD+ oxidoreductase (rxn03244_c0), EC 1.1.1.35
   NAD + (S)-Hydroxydecanoyl-CoA <-> H+ + NADH + 3-Oxodecanoyl-CoA  (cytosol)
   Genes: NOEMGP_10635
   KEGG R04743; MetaNetX MNXR100545

13. (S)-Hydroxyoctanoyl-CoA:NAD+ oxidoreductase (rxn03246_c0), EC 1.1.1.35
   NAD + (S)-Hydroxyoctanoyl-CoA <-> H+ + NADH + 3-Oxooctanoyl-CoA  (cytosol)
   Genes: NOEMGP_10635
   KEGG R04745; MetaNetX MNXR100544

14. 3alpha,7alpha,24-trihydroxy-5beta-cholestanoyl-CoA:NAD+ oxidoreductase (rxn03287_c0), EC 1.1.1.35
   NAD + 3alpha,7alpha,24-Trihydroxy-5beta-cholestanoyl-CoA <-> H+ + NADH + 3alpha,7alpha-Dihydroxy-5beta-24-oxocholestanoyl-CoA  (cytosol)
   Genes: NOEMGP_10635
   KEGG R04810; MetaNetX MNXR109134

15. 3alpha,7alpha,12alpha,24-tetrahydroxy-5beta-cholestanoyl-CoA:NAD+ oxidoreductase (rxn03289_c0), EC 1.1.1.35
   NAD + 3alpha,7alpha,12alpha,24-Tetrahydroxy-5beta-cholestanoyl-CoA <-> H+ + NADH + 3alpha,7alpha,12alpha-Trihydroxy-5beta-24-oxocholestanoyl-CoA  (cytosol)
   Genes: NOEMGP_10635
   KEGG R04812; MetaNetX MNXR109136

16. 3alpha,7alpha,12alpha,24-tetrahydroxy-5beta-cholestanoyl-CoA:NAD+ oxidoreductase (rxn15495_c0), EC 1.1.1.35
   NAD + (24R,25R)-3alpha,7alpha,12alpha,24-Tetrahydroxy-5beta-cholestan-26- oyl-CoA <-> H+ + NADH + 3alpha,7alpha,12alpha-Trihydroxy-5beta-24-oxocholestanoyl-CoA  (cytosol)
   Genes: NOEMGP_10635

17. (3S)-3-Hydroxyacyl-CoA:NAD+ oxidoreductase (rxn03860_c0), EC 1.1.1.35
   NAD + (Hydroxymethylphenyl)succinyl-CoA <-> H+ + NADH + Benzoylsuccinyl-CoA  (cytosol)
   Genes: NOEMGP_10635
   KEGG R05575; MetaNetX MNXR109693

18. (S)-3-hydroxyacyl-CoA:NAD+ oxidoreductase (rxn04750_c0), EC 1.1.1.35
   H+ + NADH + 3-Oxoadipyl-CoA -> NAD + (3S)-3-Hydroxyadipyl-CoA  (cytosol)
   Genes: NOEMGP_10635
   KEGG R06941; MetaNetX MNXR100555

19. (3S)-3-Hydroxyacyl-CoA:NAD+ oxidoreductase (rxn06037_c0), EC 1.1.1.35
   NAD + (S)-3-Hydroxyacyl-CoA <-> H+ + NADH + 3-Oxoacyl-CoA  (cytosol)
   Genes: NOEMGP_10635
   KEGG R01778; MetaNetX MNXR100551

20. (S)-3-Hydroxytetradecanoyl-CoA:NAD+ oxidoreductase (rxn06777_c0), EC 1.1.1.35
   H+ + NADH + 3-Oxotetradecanoyl-CoA -> NAD + (S)-3-Hydroxytetradecanoyl-CoA  (cytosol)
   Genes: NOEMGP_10635
   KEGG R04739; MetaNetX MNXR100547

21. rxn07680 (rxn07680_c0), EC 1.1.1.35
   NAD + 3-Hydroxy-OPC8-CoA <-> H+ + NADH + 3-Oxo-OPC8-CoA  (cytosol)
   Genes: NOEMGP_10635
   KEGG R07890; MetaNetX MNXR111473

22. rxn07684 (rxn07684_c0), EC 1.1.1.35
   NAD + 3-Hydroxy-OPC6-CoA <-> H+ + NADH + 3-Oxo-OPC6-CoA  (cytosol)
   Genes: NOEMGP_10635
   KEGG R07894; MetaNetX MNXR111477

23. rxn07688 (rxn07688_c0), EC 1.1.1.35
   NAD + 3-Hydroxy-OPC4-CoA <-> H+ + NADH + 3-Oxo-OPC4-CoA  (cytosol)
   Genes: NOEMGP_10635
   KEGG R07898; MetaNetX MNXR111481

24. 3-hydroxy-5-methylhex-4-enoyl-CoA:NAD+ oxidoreductase (rxn07883_c0), EC 1.1.1.35
   NAD + 3-Hydroxy-5-methylhex-4-enoyl-CoA <-> H+ + NADH + 5-Methyl-3-oxo-4-hexenoyl-CoA  (cytosol)
   Genes: NOEMGP_10635
   KEGG R08094; MetaNetX MNXR111673

25. 3-hydroxyacyl-CoA dehydrogenase (3-oxooctadecanoyl-CoA) (rxn08700_c0), EC 1.1.1.35
   NAD + (S)-3-Hydroxyoctadecanoyl-CoA -> H+ + NADH + 3-Oxostearoyl-CoA  (cytosol)
   Genes: NOEMGP_10635

26. 3-Hydroxy-2-methylpropanoate:NAD+ oxidoreductase (rxn15510_c0), EC 1.1.1.35
   NAD + (2R)-3-hydroxy-2-methylpropanoate <-> H+ + NADH + (2S)-2-methyl-3-oxopropanoate  (cytosol)
   Genes: NOEMGP_10635